EMBL GEMs Campylobacter hominis ATCC BAA 381: Reactions with no subsystem
Organism: Campylobacter hominis ATCC BAA 381
5 reactions and 3 genes.

1. Arsenate reductase (thioredoxin), EC 1.20.4.4
   Arsenate + Reduced thioredoxin -> Arsenite + H2O + Oxidized thioredoxin  (cytosol)
   Genes: WP_041570449.1

2. 3-ketoacyl-CoA thiolase, EC 2.3.1.9
   3-Oxohexadecanoyl-CoA + CoA -> Acetyl-CoA + Tetradecanoyl-CoA (n-C14:0CoA)  (cytosol)

3. Pyruvate synthase
   CoA + Pyruvate + Ferredoxin (oxidized form 4:2) <-> Acetyl-CoA + CO2 + H+ + Ferredoxin (reduced form 4:2)  (cytosol)
   Genes: WP_012109429.1

4. KDOCT, EC 2.7.7.38
   CTP + 3-Deoxy-D-manno-2-octulosonate -> CMP-3-deoxy-D-manno-octulosonate + Diphosphate  (cytosol)
   Genes: WP_012108876.1

5. Biomass reaction
   0.000215957 10-Formyltetrahydrofolate + 0.497466 L-Alanine + 0.000215957 S-Adenosyl-L-methionine + 0.286451 L-Arginine + 0.233442 L-Asparagine + 0.233442 L-Aspartate + 52.4155 ATP + 0.00504062 Calcium + 0.00504062 Chloride + 0.000557809 CoA + 9.68419e-05 Co2+ + 0.129292 CTP + 0.000686609 Cu2+ + 0.0886878 L-Cysteine + 0.0253397 DATP + 0.0261638 DCTP + 0.0261638 DGTP + 0.0253397 DTTP + 0.000215957 FAD + 0.00650293 Fe2+ + 0.00756142 Fe3+ + 0.254849 L-Glutamine + 0.254849 L-Glutamate + 0.59329 Glycine + 0.208303 GTP + 47.0666 H2O + 0.0917461 L-Histidine + 0.281354 L-Isoleucine + 0.189029 Potassium + 0.436303 L-Leucine + 0.332324 L-Lysine + 0.148832 L-Methionine + 0.00840103 Magnesium + 0.000215957 5,10-Methylenetetrahydrofolate + 0.000669178 Mn2+ + 9.68419e-05 Menaquinol 8 + 0.00177318 NAD+ + 0.000432883 NADP+ + 0.179414 L-Phenylalanine + 0.214074 L-Proline + 0.000215957 Pyridoxal 5'-phosphate + 0.000215957 Riboflavin + 0.208977 L-Serine + 0.004201 Sulfate + 0.000215957 5,6,7,8-Tetrahydrofolate + 0.000215957 Thiamine diphosphate + 0.245675 L-Threonine + 0.0550478 L-Tryptophan + 0.133541 L-Tyrosine + 0.0968419 Undecaprenyl-diphospho-N-acetylmuramoyl-(N-acetylglucosamine)-L-ala-D-glu-meso-2,6-diaminopimeloyl-D-ala-D-ala + 0.139553 UTP + 0.409798 L-Valine + 0.000330231 Zinc -> 52.2462 ADP + 52.2462 H+ + 52.242 Phosphate + 0.749462 Diphosphate  (cytosol)

Genes: WP_041570449.1, WP_012108876.1, WP_012109429.1